# Lipopolysaccharide biosynthesis - Rhizobium etli CIAT 652
KEGG pathway rec00540
Organism: Rhizobium etli CIAT 652 (Prokaryotes > Bacteria > Alphaproteobacteria > Rhizobium)
Derived from the reference map by orthology, which does not show that the pathway is active here.
Class: Metabolism > Glycan biosynthesis and metabolism

## KDO2-lipid A biosynthesis, Raetz pathway, LpxL-LpxM type (module M00060, partly present)
1) UDP-N-acetyl-alpha-D-glucosamine => UDP-3-O-(3-hydroxytetradecanoyl)-N-acetylglucosamine. (3R)-3-Hydroxytetradecanoyl-[acyl-carrier protein] + UDP-N-acetyl-alpha-D-glucosamine <=> Acyl-carrier protein + UDP-3-O-(3-hydroxytetradecanoyl)-N-acetylglucosamine (R04567, EC 2.3.1.129). Catalysed by UDP-N-acetylglucosamine acyltransferase: lpxA (RHECIAT_CH0002020).
2) UDP-3-O-(3-hydroxytetradecanoyl)-N-acetylglucosamine => UDP-3-O-(3-hydroxytetradecanoyl)-D-glucosamine. UDP-3-O-(3-hydroxytetradecanoyl)-N-acetylglucosamine + H2O <=> UDP-3-O-(3-hydroxytetradecanoyl)-D-glucosamine + Acetate (R04587, EC 3.5.1.108). Catalysed by UDP-3-O-[3-hydroxymyristoyl] N-acetylglucosamine deacetylase: lpxC (RHECIAT_CH0002990).
3) UDP-3-O-(3-hydroxytetradecanoyl)-D-glucosamine => UDP-2,3-bis(3-hydroxytetradecanoyl)glucosamine. UDP-3-O-(3-hydroxytetradecanoyl)-D-glucosamine + (3R)-3-Hydroxytetradecanoyl-[acyl-carrier protein] <=> UDP-2,3-bis(3-hydroxytetradecanoyl)glucosamine + Acyl-carrier protein (R04550, EC 2.3.1.191). Catalysed by UDP-3-O-[3-hydroxymyristoyl] glucosamine N-acyltransferase: lpxD (RHECIAT_CH0002018).
4) UDP-2,3-bis(3-hydroxytetradecanoyl)glucosamine => Lipid X. UDP-2,3-bis(3-hydroxytetradecanoyl)glucosamine + H2O <=> UMP + Lipid X (R04549, EC 3.6.1.54). Catalysed by UDP-2,3-diacylglucosamine hydrolase: RHECIAT_CH0002021.
5) UDP-2,3-bis(3-hydroxytetradecanoyl)glucosamine + Lipid X => Lipid A disaccharide. UDP-2,3-bis(3-hydroxytetradecanoyl)glucosamine + Lipid X <=> UDP + Lipid A disaccharide (R04606, EC 2.4.1.182). Catalysed by lipid-A-disaccharide synthase: lpxB (RHECIAT_CH0002022).
6) Lipid A disaccharide => 2,3,2'3'-Tetrakis(3-hydroxytetradecanoyl)-D-glucosaminyl-1,6-beta-D-glucosamine 1,4'-bisphosphate. ATP + Lipid A disaccharide <=> ADP + 2,3,2'3'-Tetrakis(3-hydroxytetradecanoyl)-D-glucosaminyl-1,6-beta-D-glucosamine 1,4'-bisphosphate (R04657, EC 2.7.1.130). Catalysed by tetraacyldisaccharide 4'-kinase: lpxK (RHECIAT_CH0000934).
7) 2,3,2'3'-Tetrakis(3-hydroxytetradecanoyl)-D-glucosaminyl-1,6-beta-D-glucosamine 1,4'-bisphosphate => 3-Deoxy-D-manno-octulosonyl-lipid IV(A). 2,3,2'3'-Tetrakis(3-hydroxytetradecanoyl)-D-glucosaminyl-1,6-beta-D-glucosamine 1,4'-bisphosphate + CMP-3-deoxy-D-manno-octulosonate <=> 3-Deoxy-D-manno-octulosonyl-lipid IV(A) + CMP (R04658, EC 2.4.99.12). Catalysed by 3-deoxy-D-manno-octulosonic-acid transferase: kdtA (RHECIAT_CH0000932).
8) 3-Deoxy-D-manno-octulosonyl-lipid IV(A) => KDO2-lipid IVA. 3-Deoxy-D-manno-octulosonyl-lipid IV(A) + CMP-3-deoxy-D-manno-octulosonate <=> KDO2-lipid IVA + CMP (R05074, EC 2.4.99.13). Catalysed by 3-deoxy-D-manno-octulosonic-acid transferase: kdtA.
9) KDO2-lipid IVA => Lauroyl-KDO2-lipid IV(A). Dodecanoyl-[acyl-carrier protein] + KDO2-lipid IVA <=> Lauroyl-KDO2-lipid IV(A) + Acyl-carrier protein (R05146, EC 2.3.1.241). Catalysed by Kdo2-lipid IVA lauroyltransferase/acyltransferase: msbB (RHECIAT_CH0002575).
10) Lauroyl-KDO2-lipid IV(A) => KDO2-lipid A. Reaction R05075. No gene is listed for this step.

## Further reactions
  Lipid IVB => Deacyl-lipid IVB. Lipid IVB + H2O <=> Deacyl-lipid IVB + (R)-3-Hydroxymyristic acid (R12198, EC 3.1.1.-). Catalysed by lipid A 3-O-deacylase: RHECIAT_CH0002395.
  2,3,2'3'-Tetrakis(3-hydroxytetradecanoyl)-D-glucosaminyl-1,6-beta-D-glucosamine 1,4'-bisphosphate => Deacyl-lipid IVA. 2,3,2'3'-Tetrakis(3-hydroxytetradecanoyl)-D-glucosaminyl-1,6-beta-D-glucosamine 1,4'-bisphosphate + H2O <=> Deacyl-lipid IVA + (R)-3-Hydroxymyristic acid (R12199, EC 3.1.1.-). Catalysed by lipid A 3-O-deacylase: RHECIAT_CH0002395.
  D-Arabinose 5-phosphate => 3-Deoxy-D-manno-octulosonate 8-phosphate. 3-Deoxy-D-manno-octulosonate 8-phosphate + Orthophosphate <=> Phosphoenolpyruvate + D-Arabinose 5-phosphate + H2O (R03254, EC 2.5.1.55). Catalysed by 2-dehydro-3-deoxyphosphooctonate aldolase (KDO 8-P synthase): kdsA (RHECIAT_CH0002027).
  3-Deoxy-D-manno-octulosonate => CMP-3-deoxy-D-manno-octulosonate. CTP + 3-Deoxy-D-manno-octulosonate <=> Diphosphate + CMP-3-deoxy-D-manno-octulosonate (R03351, EC 2.7.7.38). Catalysed by 3-deoxy-manno-octulosonate cytidylyltransferase (CMP-KDO synthetase): kdsB (RHECIAT_CH0000170).
  Octadecanoyl-[acyl-carrier protein] + H. pylori KDO2-lipid IVA <=> Stearoyl-KDO2-lipid IVA + Acyl-carrier protein (R12193, EC 2.3.1.-). Catalysed by Kdo2-lipid IVA lauroyltransferase/acyltransferase: msbB.
  D-Arabinose 5-phosphate <=> D-Ribulose 5-phosphate (R01530, EC 5.3.1.13). Catalysed by arabinose-5-phosphate isomerase: kdsD (RHECIAT_CH0003813).
  3-Deoxy-D-manno-octulosonyl-lipid IV(A) + CMP-3-deoxy-D-manno-octulosonate <=> Di[3-deoxy-D-manno-octulosonyl]-lipid IV(A) + CMP (R06285, EC 2.4.99.13). Catalysed by 3-deoxy-D-manno-octulosonic-acid transferase: kdtA.

## Other genes on the map
  RHECIAT_PC0000348: putative O-antigen ligase protein [K02847; EC 2.4.99.26]
